Pathway: Galactose metabolism - Sphingobium sp. TA15
KEGG pathway spta00052
Organism: Sphingobium sp. TA15 (Prokaryotes > Bacteria > Alphaproteobacteria > Sphingobium)
Projected from a reference pathway through KEGG orthologs, so not all of it need apply to this organism.
Only part of this genome's gene assignments is listed here.
Class: Metabolism > Carbohydrate metabolism

## Reactions
- alpha-D-Glucose <=> alpha-D-Glucose 6-phosphate. ATP + alpha-D-Glucose <=> ADP + alpha-D-Glucose 6-phosphate (R01786, EC 2.7.1.2). Catalysed by glucokinase: glk (Sj15T_13750).
- D-Glucose 1-phosphate <=> alpha-D-Glucose 6-phosphate (R00959, EC 5.4.2.2). Catalysed by phosphoglucomutase: Sj15T_09300.
